MetaCyc:5-aminoimidazole ribonucleotide biosynthesis I in Arabidopsis thaliana
Subsystem of Model Exported from COBRA Toolbox (emilpaulitz/PCM), a genome-scale metabolic model of Arabidopsis thaliana. It holds 4 reactions and 12 genes.

1. PRAM_GAR lygase (PRAGL_h), EC 6.3.4.13
   Adenosine 5-triphosphate + Glycine + 5-phospho-beta-D-ribosylaminium -> Adenosine 5-diphosphate + Orthophosphate + H+, proton + 5-phosphoribosylglycineamide  (chloroplast)
   Genes: LOC113302143 or LOC113356357

2. 5-phosphoribosylamine:diphosphate phospho-alpha-D-ribosyltransferase (glutamate-amidating) (R01072), EC 2.4.2.14
   Diphosphate, Pyrophosphate + Glutamate + 5-phospho-beta-D-ribosylaminium <-> H2O, water + Glutamine + 5-Phosphoribosyl 1-pyrophosphate  (chloroplast)
   Genes: LOC113283092 or LOC113297408 or LOC113299801 or LOC113301994 or LOC113303712 or LOC113319416 or lcl_NC_039364.1_prot_XP_026401644.1_2148 or lcl_NC_039365.1_prot_XP_026406604.1_2706

3. FGAM_L-glutamate amido-ligase (FGAMAL_h), EC 6.3.5.3
   H2O, water + Adenosine 5-triphosphate + Glutamine + 5-phosphoribosyl-formylglycinamide -> Adenosine 5-diphosphate + Orthophosphate + Glutamate + H+, proton + 5-phosphoribosyl-N-formyl glycineamidine  (chloroplast)

4. 2-Formamido-5-phospo-ribosyl acetamide cyclo-ligase (FPAL_h), EC 6.3.3.1
   Adenosine 5-triphosphate + 5-phosphoribosyl-N-formyl glycineamidine -> Adenosine 5-diphosphate + Orthophosphate + H+, proton + 5-Aminoimidazole ribonucleotide  (chloroplast)
   Genes: LOC113287048 or LOC113288559

Genes: LOC113283092, LOC113297408, LOC113299801, LOC113301994, LOC113303712, LOC113319416, lcl_NC_039364.1_prot_XP_026401644.1_2148, lcl_NC_039365.1_prot_XP_026406604.1_2706, LOC113287048, LOC113288559, LOC113302143, LOC113356357